SRR9206002.asm1 (Gibbons-Lab/2021_microbiome_course_data): Folate biosynthesis
Organism: an organism or community that the file does not name
6 reactions and 4 genes.
The model file names no subsystems; reactions are grouped by the subsystem or pathway that their identifiers have in BiGG, VMH, KEGG or MetaCyc, so a group may be only a fragment of its pathway.

1. DACL
   4-aminobenzoate-glutamate + H2O + H+ ⇌ 4-Aminobenzoate + D-Glutamate  (cytosol)
   Genes: k141_7_32

2. Dihydropteroate synthase
   2 Amino 4 hydroxy 6 hydroxymethyl 7 8 dihydropteridine + 4-Aminobenzoate → Dihydropteroate + H2O  (cytosol)
   Genes: k141_29_35

3. Dihydrofolate:NAD+ oxidoreductase, EC 1.5.1.3
   Folate + H+ + NADH → 7,8-Dihydrofolate + NAD+  (cytosol)
   Genes: k141_15_241 or k141_15_242

4. Dihydroneopterin aldolase
   Dihydroneopterin → 2 Amino 4 hydroxy 6 hydroxymethyl 7 8 dihydropteridine + Glycolaldehyde  (cytosol)

5. 5,6,7,8-Tetrahydrofolate:NAD+ oxidoreductase, EC 1.5.1.3
   Folate + 2 H+ + 2 NADH → 2 NAD+ + 5,6,7,8-Tetrahydrofolate  (cytosol)
   Genes: k141_15_241 or k141_15_242

6. 5,6,7,8-Tetrahydrofolate:NADP+ oxidoreductase, EC 1.5.1.3
   Folate + 2 H+ + 2 NADPH → 2 NADP+ + 5,6,7,8-Tetrahydrofolate  (cytosol)
   Genes: k141_15_241 or k141_15_242

Genes: k141_7_32, k141_15_241, k141_15_242, k141_29_35